One subsystem of Path2Models BMID000000141535, a genome-scale metabolic model of Sulfolobus islandicus (strain M.14.25 / Kamchatka #1): 11 reactions and 20 genes.
The model assigns no subsystems; reactions are grouped by the KEGG pathway of their KEGG reaction, so a group may be only a fragment of its pathway. Arrows are two-way because the pipeline did not curate directions.

1. 1-(5-phospho-D-ribosyl)-ATP:diphosphate phospho-alpha-D-ribosyl-transferase, EC 2.4.2.17
   ATP + 5-phosphoribosyl diphosphate <-> diphosphate(3-) + 1-(5-phospho-D-ribosyl)-ATP  (intracellular)
   Genes: hisG [M1425_1539] or MetaCyc_GI7C_1586_MONOMER

2. Phosphoribosyl-ATP pyrophosphohydrolase, EC 3.6.1.31
   H(+) + diphosphate(3-) + 1-(5-phosphoribosyl)-5'-AMP <-> 1-(5-phospho-D-ribosyl)-ATP + H2O  (intracellular)
   Genes: hisE [M1425_1534] or MetaCyc_GI7C_1581_MONOMER

3. 5-Amino-2-oxopentanoate:2-oxoglutarate aminotransferase, EC 2.6.1.9
   3-(imidazol-4-yl)-2-oxopropyl phosphate(2-) + L-glutamate <-> L-histidinol phosphate(1-) + 2-oxoglutarate  (intracellular)
   Genes: hisC [M1425_1540] or M1425_RS08265 [M1425_1656] or MetaCyc_GI7C_1587_MONOMER

4. L-Histidinol-phosphate phosphohydrolase, EC 3.1.3.15
   L-histidinol(1+) + phosphate <-> L-histidinol phosphate(1-) + H2O  (intracellular)
   Genes: MetaCyc_GI7C_1584_MONOMER

5. D-erythro-1-(Imidazol-4-yl)glycerol 3-phosphate hydro-lyase, EC 4.2.1.19
   3-(imidazol-4-yl)-2-oxopropyl phosphate(2-) + H2O <-> D-erythro-1-(imidazol-4-yl)glycerol 3-phosphate(2-)  (intracellular)
   Genes: hisBd [M1425_1537] or MetaCyc_GI7C_1584_MONOMER

6. R04558, EC 2.4.2.-, 4.1.3.-
   H(+) + D-erythro-1-(imidazol-4-yl)glycerol 3-phosphate(2-) + 5-amino-1-(5-phospho-D-ribosyl)imidazole-4-carboxamide(2-) + L-glutamate <-> 5-[(5-phospho-1-deoxy-D-ribulos-1-ylimino)methylamino]-1-(5-phospho-D-ribosyl)imidazole-4-carboxamide + L-glutamine zwitterion  (intracellular)
   Genes: hisF [M1425_1536] or hisH [M1425_1533] or MetaCyc_GI7C_1580_MONOMER or MetaCyc_GI7C_1583_MONOMER

7. N-(5'-Phospho-D-ribosylformimino)-5-amino-1- (5''-phospho-D-ribosyl)-4-imidazolecarboxamide ketol-isomerase, EC 5.3.1.16
   1-(5-phospho-D-ribosyl)-5-[(5-phospho-D-ribosylamino)methylideneamino]imidazole-4-carboxamide(4-) <-> 5-[(5-phospho-1-deoxy-D-ribulos-1-ylimino)methylamino]-1-(5-phospho-D-ribosyl)imidazole-4-carboxamide  (intracellular)
   Genes: hisA [M1425_1538] or MetaCyc_GI7C_1585_MONOMER

8. 1-(5-phospho-D-ribosyl)-AMP 1,6-hydrolase, EC 3.5.4.19
   1-(5-phospho-D-ribosyl)-5-[(5-phospho-D-ribosylamino)methylideneamino]imidazole-4-carboxamide(4-) <-> 1-(5-phosphoribosyl)-5'-AMP + H2O  (intracellular)
   Genes: hisI [M1425_1532] or MetaCyc_GI7C_1579_MONOMER

9. Imidazole acetaldehyde:NAD+ oxidoreductase, EC 1.2.1.3
   2 H(+) + NADH(2-) + imidazole-4-acetate <-> imidazole-4-acetaldehyde + H2O + NAD(+)  (intracellular)
   Genes: aldhT [M1425_2246]

10. L-histidinal:NAD+ oxidoreductase, EC 1.1.1.23
   H2O + L-histidinal + NAD(+) <-> 2 H(+) + NADH(2-) + L-histidine zwitterion  (intracellular)
   Genes: hisD [M1425_1535] or MetaCyc_GI7C_1582_MONOMER

11. L-Histidinol:NAD+ oxidoreductase, EC 1.1.1.23
   H(+) + NADH(2-) + L-histidinal <-> L-histidinol(1+) + NAD(+)  (intracellular)
   Genes: hisD [M1425_1535] or MetaCyc_GI7C_1582_MONOMER

Subsystem: Histidine metabolism